One subsystem of carve_Btheta (inestm28/BioinformaticsDissertation2022), a genome-scale metabolic model of an organism or community that the file does not name: 5 reactions and 4 genes.
The model file names no subsystems; reactions are grouped by the subsystem or pathway that their identifiers have in BiGG, VMH, KEGG or MetaCyc, so a group may be only a fragment of its pathway.

1. Aldehyde dehydrogenase  aminoacetaldehyde  NAD
   Aminoacetaldehyde C2H5NO + H2O + NAD+ => Glycine + 2 H+ + NADH  (cytosol)
   MetaNetX MNXR95752

2. Arabinose reductase, EC 1.1.1.2, 1.1.1.21
   L-Arabinose + H+ + NADPH <=> L Arabinitol + NADP+  (cytosol)
   Genes: WP_011107747.1
   MetaNetX MNXR95911

3. Alpha N arabinofuranosidase
   Alpha L Arabinan + 3 H2O => 3 L-Arabinose  (extracellular space)
   Genes: WP_008767360.1 or WP_011107210.1
   MetaNetX MNXR100955

4. Methyl cis aconitase
   2-Methylcitrate <=> Methylisocitrate  (cytosol)
   MetaNetX MNXR95385

5. B phosphoglucomutase, EC 5.4.2.6
   Beta D glucose 6 phosphate <=> Beta D Glucose 1 phosphate  (cytosol)
   Genes: WP_008761373.1
   Rhea 20113, 20114; KEGG R02728; MetaNetX MNXR102549

Genes: WP_011107747.1, WP_008767360.1, WP_011107210.1, WP_008761373.1

Subsystem: Carbohydrates and related molecules